AGORA2 Campylobacter coli 7 1: genome-scale metabolic model of Campylobacter coli 7 1 (version 2.01)
AGORA2 reconstructs the metabolism of human-associated microbes: drafts from KBase/ModelSEED refined with the DEMETER pipeline (Heinken et al. 2023, PMID 36658342).

The model has 1348 reactions, 1358 metabolites and 659 genes. Metabolites by compartment: cytosol 1128, extracellular space 115, periplasm 115.

Subsystems (reactions, genes):
- Transport, periplasmatic: 226, 0
- Glycerophospholipid metabolism: 137, 38
- Exchange/demand reaction: 130, 97
- Fatty acid synthesis: 100, 7
- Nucleotide interconversion: 45, 27
- Lipopolysaccharide biosynthesis: 30, 20
- Folate metabolism: 29, 23
- Arginine and proline metabolism: 27, 30
- Valine, leucine, and isoleucine metabolism: 25, 16
- Cell wall biosynthesis: 25, 32
- Xenobiotics metabolism: 24, 16
- Glycolysis/gluconeogenesis: 22, 26
- Methionine and cysteine metabolism: 19, 18
- Ubiquinone and other terpenoid-quinone biosynthesis: 18, 8
- Peptide metabolism: 18, 1
- Citric acid cycle: 17, 18
- Reactions with no subsystem: 17, 8
- Glycine, serine, alanine, and threonine metabolism: 16, 16
- Biotin metabolism: 15, 6
- Lysine metabolism: 15, 19
- Pyruvate metabolism: 14, 16
- Histidine metabolism: 14, 13
- Propanoate metabolism: 12, 19
- Vitamin B6 metabolism: 12, 11
- Tryptophan metabolism: 12, 17
- Terpenoid backbone biosynthesis: 12, 8
- Pentose phosphate pathway: 12, 12
- Aminosugar metabolism: 11, 10
- Purine synthesis: 11, 13
- Vitamin B2 metabolism: 11, 9
- Phenylalanine metabolism: 11, 11
- CoA synthesis: 10, 8
- Alanine and aspartate metabolism: 10, 12
- NAD metabolism: 10, 10
- Pyrimidine catabolism: 9, 7
- Miscellaneous: 9, 10
- Vitamin B12 metabolism: 9, 0
- Thiamine metabolism: 9, 14
- Glutamate metabolism: 9, 12
- Pentose and glucuronate interconversions: 8, 12
- Urea cycle: 8, 7
- Sulfur metabolism: 8, 9
- Pyrimidine synthesis: 8, 11
- Heme synthesis: 8, 9
- Glyoxylate and dicarboxylate metabolism: 8, 9
- Glutathione metabolism: 7, 4
- Fructose and mannose metabolism: 7, 8
- Flavonoid, isoflavonoid, and polyphenol metabolism: 7, 7
- Tyrosine metabolism: 6, 9
- Nucleotide sugar metabolism: 6, 9
- Beta-alanine metabolism: 5, 6
- Inositol phosphate metabolism: 5, 5
- Unassigned: 5, 4
- N-glycan degradation: 4, 4
- Atrazine degradation: 4, 3
- Phenylpropanoid biosynthesis: 4, 2
- Drug metabolism: 4, 2
- Galactose metabolism: 4, 8
- O-glycan degradation: 4, 1
- Vitamin A metabolism: 4, 5
- Others: 4, 6
- Zeatin biosynthesis: 3, 3
- Fatty acid oxidation: 3, 6
- Ascorbate and aldarate metabolism: 3, 5
- Bile acid metabolism: 3, 1
- Tetrahydrobiopterin metabolism: 3, 3
- Cholesterol metabolism: 3, 2
- Squalene and cholesterol synthesis: 3, 3
- Methane metabolism: 3, 2
- ROS detoxification: 3, 8
- Benzoate degradation: 2, 2
- Aminobenzoate degradation: 2, 4
- Purine catabolism: 2, 4
- Starch and sucrose metabolism: 2, 5
- tRNA Charging: 2, 3
- Geraniol degradation: 2, 3
- Taurine and hypotaurine metabolism: 2, 4
- Histone phosphorylation: 2, 4
- Limonene and pinene degradation: 2, 2
- Carbon fixation pathways in prokaryotes: 1, 2
- Steroid metabolism: 1, 1
- Butanoate metabolism: 1, 1
- Transport, extracellular: 1, 0
- C5-branched dibasic acid metabolism: 1, 1
- Toluene degradation: 1, 1
- Naphthalene degradation: 1, 1
- Oxidative phosphorylation: 1, 2
- Carbon fixation in photosynthetic organisms: 1, 1
- Isoquinoline alkaloid biosynthesis: 1, 1
- Selenoamino acid metabolism: 1, 1
- Nucleotide salvage pathway: 1, 2
- Bile acid synthesis: 1, 2